Path2Models BMID000000142560: Peptidoglycan biosynthesis
Organism: Bifidobacterium animalis subsp. lactis B420
15 reactions and 11 genes.
The model assigns no subsystems; reactions are grouped by the KEGG pathway of their KEGG reaction, so a group may be only a fragment of its pathway. Arrows are two-way because the pipeline did not curate directions.

- H(+) + UDP-N-acetylmuramoyl-L-alanyl-D-glutamyl-6-carboxy-L-lysyl-D-alanyl-D-alanine + ADP + phosphate ⇌ UDP-N-acetylmuramoyl-L-alanyl-D-gamma-glutamyl-meso-2,6-diaminoheptanedioate(4-) + ATP + D-alanyl-D-alanine in the intracellular. UDP-N-acetylmuramoyl-L-alanyl-D-glutamyl-meso-2,6-diaminoheptanedioate:D-alanyl-D-alanine ligase(ADP-forming) (EC 6.3.2.10, 6.3.2.15), encoded by W7Y_1206. KEGG R04617.
- H(+) + D-alanyl-D-alanine + ADP + phosphate ⇌ 2 D-alanine zwitterion + ATP in the intracellular. D-alanine:D-alanine ligase (ADP-forming) (EC 6.3.2.4), encoded by W7Y_0247. KEGG R01150.
- H(+) + ADP + UDP-N-acetyl-alpha-D-muramoyl-L-alanyl-gamma-D-glutamyl-L-lysyl-D-alanyl-D-alanine + phosphate ⇌ ATP + D-alanyl-D-alanine + UDP-N-acetylmuramoyl-L-alanyl-D-gamma-glutamyl-L-lysine(3-) in the intracellular. UDP-N-acetylmuramoyl-L-alanyl-D-glutamyl-L-lysine:alanyl-D-alanine ligase (ADP-forming) (EC 6.3.2.10), encoded by W7Y_1206. KEGG R04573.
- H(+) + UDP-N-acetylmuramoyl-L-alanyl-D-gamma-glutamyl-meso-2,6-diaminoheptanedioate(4-) + ADP + phosphate ⇌ ATP + meso-2,6-diaminopimelic acid dizwitterion + UDP-N-acetylmuramoyl-L-alanyl-D-glutamate(4-) in the intracellular. UDP-N-acetylmuramoyl-L-alanyl-D-glutamate:(L)-meso-2,6-diaminoheptanedioate gamma-ligase (ADP-forming) (EC 6.3.2.13), encoded by W7Y_1169. KEGG R02788.
- H(+) + ADP + phosphate + UDP-N-acetylmuramoyl-L-alanyl-D-glutamate(4-) ⇌ UDP-N-acetylmuramoyl-L-alaninate(3-) + ATP + D-glutamate in the intracellular. UDP-N-acetylmuramoyl-L-alanine:D-glutamate ligase(ADP-forming) (EC 6.3.2.9), encoded by W7Y_1204. KEGG R02783.
- H(+) + UDP-N-acetylmuramoyl-L-alaninate(3-) + ADP + phosphate ⇌ ATP + L-alanine zwitterion + UDP-N-acetyl-alpha-D-muramate in the intracellular. UDP-N-acetylmuramate:L-alanine ligase (ADP-forming) (EC 6.3.2.8), encoded by W7Y_1201. KEGG R03193.
- H(+) + NADH(2-) + UDP-N-acetyl-3-O-(1-carboxylatovinyl)-alpha-D-glucosamine ⇌ UDP-N-acetyl-alpha-D-muramate + NAD(+) in the intracellular. UDP-N-acetylmuramate:NADP+ oxidoreductase (EC 1.1.1.158), encoded by W7Y_0366. KEGG R03191.
- H(+) + UDP-N-acetyl-3-O-(1-carboxylatovinyl)-alpha-D-glucosamine + NADPH ⇌ NADP(+) + UDP-N-acetyl-alpha-D-muramate in the intracellular. UDP-N-acetylmuramate:NADP+ oxidoreductase (EC 1.1.1.158), encoded by W7Y_0366. KEGG R03192.
- H2O + Undecaprenyl diphosphate ⇌ H(+) + ditrans,octacis-undecaprenyl phosphate + phosphate in the intracellular. undecaprenyl-diphosphate phosphohydrolase (EC 3.6.1.27), encoded by W7Y_0840. KEGG R05627.
- undecaprenyldiphosphonato-N-acetylmuramoyl-L-alanyl-D-gamma-glutamyl-L-lysyl-D-alanyl-D-alanine + UMP(2-) ⇌ UDP-N-acetyl-alpha-D-muramoyl-L-alanyl-gamma-D-glutamyl-L-lysyl-D-alanyl-D-alanine + ditrans,octacis-undecaprenyl phosphate in the intracellular. UDPMurAc(oyl-L-Ala-D-gamma-Glu-L-Lys-D-Ala-D-Ala):undecaprenyl-phosphate phospho-N-acetylmuramoyl-pentapeptide-transferase (EC 2.7.8.13), encoded by W7Y_1205. KEGG R05629.
- UDP-N-acetylmuramoyl-L-alanyl-D-glutamyl-6-carboxy-L-lysyl-D-alanyl-D-alanine + ditrans,octacis-undecaprenyl phosphate ⇌ N-acetylmuramoyl-L-alanyl-D-glutamyl-meso-2,6-diaminopimelyl-D-alanyl-D-alanine-diphosphoundecaprenol + UMP(2-) in the intracellular. UDP-N-acetylmuramoyl-L-alanyl-gamma-D-glutamyl-meso-2,6-diaminopimeloyl-D-alanyl-D-alanine:undecaprenyl-phosphate phospho-N-acetylmuramoyl-pentapeptide-transferase (EC 2.7.8.13), encoded by W7Y_1205. KEGG R05630.
- H(+) + N-acetylmuramoyl-L-alanyl-D-glutamyl-meso-2,6-diaminopimelyl-D-alanyl-D-alanine-diphosphoundecaprenyl-N-acetylglucosamine + UDP ⇌ N-acetylmuramoyl-L-alanyl-D-glutamyl-meso-2,6-diaminopimelyl-D-alanyl-D-alanine-diphosphoundecaprenol + UDP-N-acetyl-alpha-D-glucosamine(2-) in the intracellular. UDP-N-acetyl-D-glucosamine:undecaprenyl-diphospho-N-acetylmuramoyl-L-alanyl-gamma-D-glutamyl-meso-2,6-diaminopimeloyl-D-alanyl-D-alanine 4-beta-N-acetylglucosaminlytransferase (EC 2.4.1.227), encoded by W7Y_1202. KEGG R05032, R06174.
- UDP-N-acetyl-alpha-D-glucosamine(2-) + phosphoenolpyruvate ⇌ UDP-N-acetyl-3-O-(1-carboxylatovinyl)-alpha-D-glucosamine + phosphate in the intracellular. Phosphoenolpyruvate:UDP-N-acetyl-D-glucosamine 1-carboxyvinyl-transferase (EC 2.5.1.7), encoded by W7Y_0243. KEGG R00660.
- H(+) + undecaprenyldiphosphonato-N-acetyl-(N-acetylglucosaminyl)muramoyl-L-alanyl-gamma-D-glutamyl-L-lysyl-D-alanyl-D-alanine + UDP ⇌ undecaprenyldiphosphonato-N-acetylmuramoyl-L-alanyl-D-gamma-glutamyl-L-lysyl-D-alanyl-D-alanine + UDP-N-acetyl-alpha-D-glucosamine(2-) in the intracellular. UDP-N-acetyl-D-glucosamine:N-acetyl-alpha-D-muramyl(oyl-L-Ala-gamma-D-Glu-L-Lys-D-Ala-D-Ala)-diphosphoundecaprenol 4-beta-N-acetylglucosaminlytransferase (EC 2.4.1.227), encoded by W7Y_1202. KEGG R05662, R06173.
- Undecaprenyl-diphospho-N-acetylmuramoyl-(N-acetylglucosamine)-L-alanyl-gamma-D-glutamyl-L-lysyl-(L-alanyl-L-alanyl)-D-alanyl-D-alanine + tRNA(Ala) ⇌ Undecaprenyl-diphospho-N-acetylmuramoyl-(N-acetylglucosamine)-L-alanyl-gamma-D-glutamyl-L-lysyl-(L-alanyl)-D-alanyl-D-alanine + Ala-tRNA(Ala) in the intracellular. L-alanyl-tRNA:undecaprenyl-diphospho-N-acetylmuramoyl-(N-acetylglucosamine)-L-alanyl-gamma-D-glutamyl-L-lysyl-(L-alanyl)-D-alanyl-D-alanine alanyltransferase (EC 2.3.2.-), encoded by W7Y_0286. KEGG R08780.